One subsystem of AGORA2 Clostridium clostridioforme YL32, a genome-scale metabolic model of Clostridium clostridioforme YL32, version 2.01: 5 reactions and 10 genes.

reaction | equation | compartment | EC | gene rule | PMID
a-galactosidase (stachyose) | H2O + Stachyose <=> D-Galactose + Raffinose | cytosol | 3.2.1.22 | Clostridium_clostridioforme_YL32__.RAST.CDS.1409 or Clostridium_clostridioforme_YL32__.RAST.CDS.1965 or Clostridium_clostridioforme_YL32__.RAST.CDS.234 or Clostridium_clostridioforme_YL32__.RAST.CDS.2905 or Clostridium_clostridioforme_YL32__.RAST.CDS.3307 or Clostridium_clostridioforme_YL32__.RAST.CDS.6483 | -
Raffinose galactohydrolase | H2O + Raffinose => D-Galactose + Sucrose | cytosol | 3.2.1.22 | Clostridium_clostridioforme_YL32__.RAST.CDS.3307 or Clostridium_clostridioforme_YL32__.RAST.CDS.6483 or Clostridium_clostridioforme_YL32__.RAST.CDS.1409 or Clostridium_clostridioforme_YL32__.RAST.CDS.1965 or Clostridium_clostridioforme_YL32__.RAST.CDS.234 or Clostridium_clostridioforme_YL32__.RAST.CDS.2905 | -
sucrose hydrolyzing enzyme | H2O + Sucrose => D-Fructose + D-glucose | cytosol | 3.2.1.26 | Clostridium_clostridioforme_YL32__.RAST.CDS.5918 or Clostridium_clostridioforme_YL32__.RAST.CDS.6811 | -
raffinose hydrolyzing enzyme | H2O + Raffinose => D-Fructose + Melibiose | cytosol | 3.2.1.26 | Clostridium_clostridioforme_YL32__.RAST.CDS.987 or Clostridium_clostridioforme_YL32__.RAST.CDS.3020 | -
a-galactosidase (melibiose) | H2O + Melibiose => D-Galactose + D-glucose | cytosol | 3.2.1.22 | Clostridium_clostridioforme_YL32__.RAST.CDS.2905 or Clostridium_clostridioforme_YL32__.RAST.CDS.234 or Clostridium_clostridioforme_YL32__.RAST.CDS.1409 or Clostridium_clostridioforme_YL32__.RAST.CDS.1965 or Clostridium_clostridioforme_YL32__.RAST.CDS.6483 or Clostridium_clostridioforme_YL32__.RAST.CDS.3307 | -

Genes: Clostridium_clostridioforme_YL32__.RAST.CDS.2905, Clostridium_clostridioforme_YL32__.RAST.CDS.234, Clostridium_clostridioforme_YL32__.RAST.CDS.1409, Clostridium_clostridioforme_YL32__.RAST.CDS.1965, Clostridium_clostridioforme_YL32__.RAST.CDS.6483, Clostridium_clostridioforme_YL32__.RAST.CDS.3307, Clostridium_clostridioforme_YL32__.RAST.CDS.987, Clostridium_clostridioforme_YL32__.RAST.CDS.3020, Clostridium_clostridioforme_YL32__.RAST.CDS.5918, Clostridium_clostridioforme_YL32__.RAST.CDS.6811

Subsystem: Plant polysaccharide degradation